tarmodssss (hongzhonglu/AlphaGEM): SLIME reaction (part 2 of 2)
Organism: Saccharomyces cerevisiae S288C
188 reactions.

97. triglyceride (1-16:1, 2-16:1, 3-18:1) [endoplasmic reticulum membrane] SLIME rxn
   triglyceride (1-16:1, 2-16:1, 3-18:1) [erm] -> 0.829342 triglyceride backbone [erm] + 0.508826 C16:1 chain [cytosol] + 0.282467 C18:1 chain [cytosol]
   Note: pseudo-reaction part of the SLIMEr formalism (PR #112); units in mg/gDWh

98. triglyceride (1-16:1, 2-18:1, 3-18:1) [endoplasmic reticulum membrane] SLIME rxn
   triglyceride (1-16:1, 2-18:1, 3-18:1) [erm] -> 0.857395 triglyceride backbone [erm] + 0.254413 C16:1 chain [cytosol] + 0.564934 C18:1 chain [cytosol]
   Note: pseudo-reaction part of the SLIMEr formalism (PR #112); units in mg/gDWh

99. triglyceride (1-18:0, 2-16:1, 3-18:1) [endoplasmic reticulum membrane] SLIME rxn
   triglyceride (1-18:0, 2-16:1, 3-18:1) [erm] -> 0.859411 triglyceride backbone [erm] + 0.254413 C16:1 chain [cytosol] + 0.284483 C18:0 chain [cytosol] + 0.282467 C18:1 chain [cytosol]
   Note: pseudo-reaction part of the SLIMEr formalism (PR #112); units in mg/gDWh

100. triglyceride (1-18:0, 2-18:1, 3-18:1) [endoplasmic reticulum membrane] SLIME rxn
   triglyceride (1-18:0, 2-18:1, 3-18:1) [erm] -> 0.887465 triglyceride backbone [erm] + 0.284483 C18:0 chain [cytosol] + 0.564934 C18:1 chain [cytosol]
   Note: pseudo-reaction part of the SLIMEr formalism (PR #112); units in mg/gDWh

101. triglyceride (1-18:1, 2-16:1, 3-18:1) [endoplasmic reticulum membrane] SLIME rxn
   triglyceride (1-18:1, 2-16:1, 3-18:1) [erm] -> 0.857395 triglyceride backbone [erm] + 0.254413 C16:1 chain [cytosol] + 0.564934 C18:1 chain [cytosol]
   Note: pseudo-reaction part of the SLIMEr formalism (PR #112); units in mg/gDWh

102. triglyceride (1-18:1, 2-18:1, 3-18:1) [endoplasmic reticulum membrane] SLIME rxn
   triglyceride (1-18:1, 2-18:1, 3-18:1) [erm] -> 0.885449 triglyceride backbone [erm] + 0.8474 C18:1 chain [cytosol]
   Note: pseudo-reaction part of the SLIMEr formalism (PR #112); units in mg/gDWh

103. ceramide-1 (C24) [Golgi] SLIME rxn
   ceramide-1 (C24) [Golgi apparatus] -> 0.652142 ceramide backbone [Golgi apparatus] + 0.284483 C18:0 chain [cytosol] + 0.368644 C24:0 chain [cytosol]
   Note: pseudo-reaction part of the SLIMEr formalism (PR #112); units in mg/gDWh

104. ceramide-1 (C26) [Golgi] SLIME rxn
   ceramide-1 (C26) [Golgi apparatus] -> 0.680196 ceramide backbone [Golgi apparatus] + 0.284483 C18:0 chain [cytosol] + 0.396698 C26:0 chain [cytosol]
   Note: pseudo-reaction part of the SLIMEr formalism (PR #112); units in mg/gDWh

105. ceramide-2 (C24) [Golgi] SLIME rxn
   ceramide-2 (C24) [Golgi apparatus] -> 0.668141 ceramide backbone [Golgi apparatus] + 0.284483 C18:0 chain [cytosol] + 0.368644 C24:0 chain [cytosol]
   Note: pseudo-reaction part of the SLIMEr formalism (PR #112); units in mg/gDWh

106. ceramide-2 (C26) [Golgi] SLIME rxn
   ceramide-2 (C26) [Golgi apparatus] -> 0.696195 ceramide backbone [Golgi apparatus] + 0.284483 C18:0 chain [cytosol] + 0.396698 C26:0 chain [cytosol]
   Note: pseudo-reaction part of the SLIMEr formalism (PR #112); units in mg/gDWh

107. ceramide-2' (C24) [Golgi] SLIME rxn
   ceramide-2' (C24) [Golgi apparatus] -> 0.668141 ceramide backbone [Golgi apparatus] + 0.284483 C18:0 chain [cytosol] + 0.368644 C24:0 chain [cytosol]
   Note: pseudo-reaction part of the SLIMEr formalism (PR #112); units in mg/gDWh

108. ceramide-2' (C26) [Golgi] SLIME rxn
   ceramide-2' (C26) [Golgi apparatus] -> 0.696195 ceramide backbone [Golgi apparatus] + 0.284483 C18:0 chain [cytosol] + 0.396698 C26:0 chain [cytosol]
   Note: pseudo-reaction part of the SLIMEr formalism (PR #112); units in mg/gDWh

109. ceramide-3 (C24) [Golgi] SLIME rxn
   ceramide-3 (C24) [Golgi apparatus] -> 0.684141 ceramide backbone [Golgi apparatus] + 0.284483 C18:0 chain [cytosol] + 0.368644 C24:0 chain [cytosol]
   Note: pseudo-reaction part of the SLIMEr formalism (PR #112); units in mg/gDWh

110. ceramide-3 (C26) [Golgi] SLIME rxn
   ceramide-3 (C26) [Golgi apparatus] -> 0.712194 ceramide backbone [Golgi apparatus] + 0.284483 C18:0 chain [cytosol] + 0.396698 C26:0 chain [cytosol]
   Note: pseudo-reaction part of the SLIMEr formalism (PR #112); units in mg/gDWh

111. ceramide-4 (C24) [Golgi] SLIME rxn
   ceramide-4 (C24) [Golgi apparatus] -> 0.70014 ceramide backbone [Golgi apparatus] + 0.284483 C18:0 chain [cytosol] + 0.368644 C24:0 chain [cytosol]
   Note: pseudo-reaction part of the SLIMEr formalism (PR #112); units in mg/gDWh

112. ceramide-4 (C26) [Golgi] SLIME rxn
   ceramide-4 (C26) [Golgi apparatus] -> 0.728194 ceramide backbone [Golgi apparatus] + 0.284483 C18:0 chain [cytosol] + 0.396698 C26:0 chain [cytosol]
   Note: pseudo-reaction part of the SLIMEr formalism (PR #112); units in mg/gDWh

113. phytosphingosine [endoplasmic reticulum] SLIME rxn
   phytosphingosine [er] -> 0.317513 long-chain base backbone [er] + 0.284483 C18:0 chain [cytosol]
   Note: pseudo-reaction part of the SLIMEr formalism (PR #112); units in mg/gDWh

114. phytosphingosine 1-phosphate [endoplasmic reticulum] SLIME rxn
   phytosphingosine 1-phosphate [er] -> 0.397493 long-chain base phosphate backbone [er] + 0.284483 C18:0 chain [cytosol]
   Note: pseudo-reaction part of the SLIMEr formalism (PR #112); units in mg/gDWh

115. sphinganine [endoplasmic reticulum] SLIME rxn
   sphinganine [er] -> 0.302521 long-chain base backbone [er] + 0.284483 C18:0 chain [cytosol]
   Note: pseudo-reaction part of the SLIMEr formalism (PR #112); units in mg/gDWh

116. sphinganine 1-phosphate [endoplasmic reticulum] SLIME rxn
   sphinganine 1-phosphate [er] -> 0.380485 long-chain base phosphate backbone [er] + 0.284483 C18:0 chain [cytosol]
   Note: pseudo-reaction part of the SLIMEr formalism (PR #112); units in mg/gDWh

117. phosphatidate (1-16:0, 2-16:1) [endoplasmic reticulum membrane] SLIME rxn
   phosphatidate (1-16:0, 2-16:1) [erm] -> 0.64487 phosphatidate backbone [erm] + 0.256429 C16:0 chain [cytosol] + 0.254413 C16:1 chain [cytosol]
   Note: pseudo-reaction part of the SLIMEr formalism (PR #112); units in mg/gDWh

118. phosphatidate (1-16:0, 2-18:1) [endoplasmic reticulum membrane] SLIME rxn
   phosphatidate (1-16:0, 2-18:1) [erm] -> 0.67494 phosphatidate backbone [erm] + 0.256429 C16:0 chain [cytosol] + 0.282467 C18:1 chain [cytosol]
   Note: pseudo-reaction part of the SLIMEr formalism (PR #112); units in mg/gDWh

119. phosphatidate (1-16:1, 2-16:1) [endoplasmic reticulum membrane] SLIME rxn
   phosphatidate (1-16:1, 2-16:1) [erm] -> 0.64487 phosphatidate backbone [erm] + 0.508826 C16:1 chain [cytosol]
   Note: pseudo-reaction part of the SLIMEr formalism (PR #112); units in mg/gDWh

120. phosphatidate (1-16:1, 2-18:1) [endoplasmic reticulum membrane] SLIME rxn
   phosphatidate (1-16:1, 2-18:1) [erm] -> 0.672924 phosphatidate backbone [erm] + 0.254413 C16:1 chain [cytosol] + 0.282467 C18:1 chain [cytosol]
   Note: pseudo-reaction part of the SLIMEr formalism (PR #112); units in mg/gDWh

121. phosphatidate (1-18:0, 2-16:1) [endoplasmic reticulum membrane] SLIME rxn
   phosphatidate (1-18:0, 2-16:1) [erm] -> 0.67494 phosphatidate backbone [erm] + 0.254413 C16:1 chain [cytosol] + 0.284483 C18:0 chain [cytosol]
   Note: pseudo-reaction part of the SLIMEr formalism (PR #112); units in mg/gDWh

122. phosphatidate (1-18:0, 2-18:1) [endoplasmic reticulum membrane] SLIME rxn
   phosphatidate (1-18:0, 2-18:1) [erm] -> 0.702993 phosphatidate backbone [erm] + 0.284483 C18:0 chain [cytosol] + 0.282467 C18:1 chain [cytosol]
   Note: pseudo-reaction part of the SLIMEr formalism (PR #112); units in mg/gDWh

123. phosphatidate (1-18:1, 2-16:1) [endoplasmic reticulum membrane] SLIME rxn
   phosphatidate (1-18:1, 2-16:1) [erm] -> 0.672924 phosphatidate backbone [erm] + 0.254413 C16:1 chain [cytosol] + 0.282467 C18:1 chain [cytosol]
   Note: pseudo-reaction part of the SLIMEr formalism (PR #112); units in mg/gDWh

124. phosphatidate (1-18:1, 2-18:1) [endoplasmic reticulum membrane] SLIME rxn
   phosphatidate (1-18:1, 2-18:1) [erm] -> 0.700978 phosphatidate backbone [erm] + 0.564934 C18:1 chain [cytosol]
   Note: pseudo-reaction part of the SLIMEr formalism (PR #112); units in mg/gDWh

125. diglyceride (1-16:0, 2-16:1) [endoplasmic reticulum membrane] SLIME rxn
   diglyceride (1-16:0, 2-16:1) [erm] -> 0.568922 diglyceride backbone [erm] + 0.256429 C16:0 chain [cytosol] + 0.254413 C16:1 chain [cytosol]
   Note: pseudo-reaction part of the SLIMEr formalism (PR #112); units in mg/gDWh

126. diglyceride (1-16:0, 2-18:1) [endoplasmic reticulum membrane] SLIME rxn
   diglyceride (1-16:0, 2-18:1) [erm] -> 0.59496 diglyceride backbone [erm] + 0.256429 C16:0 chain [cytosol] + 0.282467 C18:1 chain [cytosol]
   Note: pseudo-reaction part of the SLIMEr formalism (PR #112); units in mg/gDWh

127. diglyceride (1-16:1, 2-16:1) [endoplasmic reticulum membrane] SLIME rxn
   diglyceride (1-16:1, 2-16:1) [erm] -> 0.56489 diglyceride backbone [erm] + 0.508826 C16:1 chain [cytosol]
   Note: pseudo-reaction part of the SLIMEr formalism (PR #112); units in mg/gDWh

128. diglyceride (1-16:1, 2-18:1) [endoplasmic reticulum membrane] SLIME rxn
   diglyceride (1-16:1, 2-18:1) [erm] -> 0.592944 diglyceride backbone [erm] + 0.254413 C16:1 chain [cytosol] + 0.282467 C18:1 chain [cytosol]
   Note: pseudo-reaction part of the SLIMEr formalism (PR #112); units in mg/gDWh

129. diglyceride (1-18:0, 2-16:1) [endoplasmic reticulum membrane] SLIME rxn
   diglyceride (1-18:0, 2-16:1) [erm] -> 0.59496 diglyceride backbone [erm] + 0.254413 C16:1 chain [cytosol] + 0.284483 C18:0 chain [cytosol]
   Note: pseudo-reaction part of the SLIMEr formalism (PR #112); units in mg/gDWh

130. diglyceride (1-18:0, 2-18:1) [endoplasmic reticulum membrane] SLIME rxn
   diglyceride (1-18:0, 2-18:1) [erm] -> 0.623014 diglyceride backbone [erm] + 0.284483 C18:0 chain [cytosol] + 0.282467 C18:1 chain [cytosol]
   Note: pseudo-reaction part of the SLIMEr formalism (PR #112); units in mg/gDWh

131. diglyceride (1-18:1, 2-16:1) [endoplasmic reticulum membrane] SLIME rxn
   diglyceride (1-18:1, 2-16:1) [erm] -> 0.592944 diglyceride backbone [erm] + 0.254413 C16:1 chain [cytosol] + 0.282467 C18:1 chain [cytosol]
   Note: pseudo-reaction part of the SLIMEr formalism (PR #112); units in mg/gDWh

132. diglyceride (1-18:1, 2-18:1) [endoplasmic reticulum membrane] SLIME rxn
   diglyceride (1-18:1, 2-18:1) [erm] -> 0.620998 diglyceride backbone [erm] + 0.564934 C18:1 chain [cytosol]
   Note: pseudo-reaction part of the SLIMEr formalism (PR #112); units in mg/gDWh

133. sn-2-acyl-1-lysophosphatidylinositol (16:1) [endoplasmic reticulum membrane] SLIME rxn
   sn-2-acyl-1-lysophosphatidylinositol (16:1) [erm] -> 0.564567 sn-2-acyl-1-lysophosphatidylinositol backbone [erm] + 0.254413 C16:1 chain [cytosol]
   Note: pseudo-reaction part of the SLIMEr formalism (PR #112); units in mg/gDWh

134. sn-2-acyl-1-lysophosphatidylinositol (18:1) [endoplasmic reticulum membrane] SLIME rxn
   sn-2-acyl-1-lysophosphatidylinositol (18:1) [erm] -> 0.592621 sn-2-acyl-1-lysophosphatidylinositol backbone [erm] + 0.282467 C18:1 chain [cytosol]
   Note: pseudo-reaction part of the SLIMEr formalism (PR #112); units in mg/gDWh

135. phosphatidylglycerol (1-16:0, 2-16:1) [mitochondrial membrane] SLIME rxn
   phosphatidylglycerol (1-16:0, 2-16:1) [mitochondrial membrane] -> 0.720965 phosphatidylglycerol backbone [mitochondrial membrane] + 0.256429 C16:0 chain [cytosol] + 0.254413 C16:1 chain [cytosol]
   Note: pseudo-reaction part of the SLIMEr formalism (PR #112); units in mg/gDWh

136. phosphatidylglycerol (1-16:1, 2-16:1) [mitochondrial membrane] SLIME rxn
   phosphatidylglycerol (1-16:1, 2-16:1) [mitochondrial membrane] -> 0.71895 phosphatidylglycerol backbone [mitochondrial membrane] + 0.508826 C16:1 chain [cytosol]
   Note: pseudo-reaction part of the SLIMEr formalism (PR #112); units in mg/gDWh

137. phosphatidylglycerol (1-18:0, 2-16:1) [mitochondrial membrane] SLIME rxn
   phosphatidylglycerol (1-18:0, 2-16:1) [mitochondrial membrane] -> 0.749019 phosphatidylglycerol backbone [mitochondrial membrane] + 0.254413 C16:1 chain [cytosol] + 0.284483 C18:0 chain [cytosol]
   Note: pseudo-reaction part of the SLIMEr formalism (PR #112); units in mg/gDWh

138. phosphatidylglycerol (1-18:1, 2-16:1) [mitochondrial membrane] SLIME rxn
   phosphatidylglycerol (1-18:1, 2-16:1) [mitochondrial membrane] -> 0.747003 phosphatidylglycerol backbone [mitochondrial membrane] + 0.254413 C16:1 chain [cytosol] + 0.282467 C18:1 chain [cytosol]
   Note: pseudo-reaction part of the SLIMEr formalism (PR #112); units in mg/gDWh

139. phosphatidylglycerol (1-16:0, 2-18:1) [mitochondrial membrane] SLIME rxn
   phosphatidylglycerol (1-16:0, 2-18:1) [mitochondrial membrane] -> 0.749019 phosphatidylglycerol backbone [mitochondrial membrane] + 0.256429 C16:0 chain [cytosol] + 0.282467 C18:1 chain [cytosol]
   Note: pseudo-reaction part of the SLIMEr formalism (PR #112); units in mg/gDWh

140. phosphatidylglycerol (1-16:1, 2-18:1) [mitochondrial membrane] SLIME rxn
   phosphatidylglycerol (1-16:1, 2-18:1) [mitochondrial membrane] -> 0.747003 phosphatidylglycerol backbone [mitochondrial membrane] + 0.254413 C16:1 chain [cytosol] + 0.282467 C18:1 chain [cytosol]
   Note: pseudo-reaction part of the SLIMEr formalism (PR #112); units in mg/gDWh

141. cardiolipin (1-16:0, 2-16:1, 3-16:0, 4-16:1) [mitochondrial membrane] SLIME rxn
   cardiolipin (1-16:0, 2-16:1, 3-16:0, 4-16:1) [mitochondrial membrane] -> 1.35185 cardiolipin backbone [mitochondrial membrane] + 0.512858 C16:0 chain [cytosol] + 0.508826 C16:1 chain [cytosol]
   Note: pseudo-reaction part of the SLIMEr formalism (PR #112); units in mg/gDWh

142. cardiolipin (1-16:0, 2-16:1, 3-16:1, 4-16:1) [mitochondrial membrane] SLIME rxn
   cardiolipin (1-16:0, 2-16:1, 3-16:1, 4-16:1) [mitochondrial membrane] -> 1.34782 cardiolipin backbone [mitochondrial membrane] + 0.256429 C16:0 chain [cytosol] + 0.763239 C16:1 chain [cytosol]
   Note: pseudo-reaction part of the SLIMEr formalism (PR #112); units in mg/gDWh

143. cardiolipin (1-16:0, 2-16:1, 3-18:0, 4-16:1) [mitochondrial membrane] SLIME rxn
   cardiolipin (1-16:0, 2-16:1, 3-18:0, 4-16:1) [mitochondrial membrane] -> 1.37991 cardiolipin backbone [mitochondrial membrane] + 0.256429 C16:0 chain [cytosol] + 0.508826 C16:1 chain [cytosol] + 0.284483 C18:0 chain [cytosol]
   Note: pseudo-reaction part of the SLIMEr formalism (PR #112); units in mg/gDWh

144. cardiolipin (1-16:0, 2-16:1, 3-18:1, 4-16:1) [mitochondrial membrane] SLIME rxn
   cardiolipin (1-16:0, 2-16:1, 3-18:1, 4-16:1) [mitochondrial membrane] -> 1.37587 cardiolipin backbone [mitochondrial membrane] + 0.256429 C16:0 chain [cytosol] + 0.508826 C16:1 chain [cytosol] + 0.282467 C18:1 chain [cytosol]
   Note: pseudo-reaction part of the SLIMEr formalism (PR #112); units in mg/gDWh

145. cardiolipin (1-16:0, 2-16:1, 3-16:0, 4-18:1) [mitochondrial membrane] SLIME rxn
   cardiolipin (1-16:0, 2-16:1, 3-16:0, 4-18:1) [mitochondrial membrane] -> 1.37991 cardiolipin backbone [mitochondrial membrane] + 0.512858 C16:0 chain [cytosol] + 0.254413 C16:1 chain [cytosol] + 0.282467 C18:1 chain [cytosol]
   Note: pseudo-reaction part of the SLIMEr formalism (PR #112); units in mg/gDWh

146. cardiolipin (1-16:0, 2-16:1, 3-16:1, 4-18:1) [mitochondrial membrane] SLIME rxn
   cardiolipin (1-16:0, 2-16:1, 3-16:1, 4-18:1) [mitochondrial membrane] -> 1.37587 cardiolipin backbone [mitochondrial membrane] + 0.256429 C16:0 chain [cytosol] + 0.508826 C16:1 chain [cytosol] + 0.282467 C18:1 chain [cytosol]
   Note: pseudo-reaction part of the SLIMEr formalism (PR #112); units in mg/gDWh

147. cardiolipin (1-16:1, 2-16:1, 3-16:0, 4-16:1) [mitochondrial membrane] SLIME rxn
   cardiolipin (1-16:1, 2-16:1, 3-16:0, 4-16:1) [mitochondrial membrane] -> 1.34984 cardiolipin backbone [mitochondrial membrane] + 0.256429 C16:0 chain [cytosol] + 0.763239 C16:1 chain [cytosol]
   Note: pseudo-reaction part of the SLIMEr formalism (PR #112); units in mg/gDWh

148. cardiolipin (1-16:1, 2-16:1, 3-16:1, 4-16:1) [mitochondrial membrane] SLIME rxn
   cardiolipin (1-16:1, 2-16:1, 3-16:1, 4-16:1) [mitochondrial membrane] -> 1.3458 cardiolipin backbone [mitochondrial membrane] + 1.01765 C16:1 chain [cytosol]
   Note: pseudo-reaction part of the SLIMEr formalism (PR #112); units in mg/gDWh

149. cardiolipin (1-16:1, 2-16:1, 3-18:0, 4-16:1) [mitochondrial membrane] SLIME rxn
   cardiolipin (1-16:1, 2-16:1, 3-18:0, 4-16:1) [mitochondrial membrane] -> 1.37789 cardiolipin backbone [mitochondrial membrane] + 0.763239 C16:1 chain [cytosol] + 0.284483 C18:0 chain [cytosol]
   Note: pseudo-reaction part of the SLIMEr formalism (PR #112); units in mg/gDWh

150. cardiolipin (1-16:1, 2-16:1, 3-18:1, 4-16:1) [mitochondrial membrane] SLIME rxn
   cardiolipin (1-16:1, 2-16:1, 3-18:1, 4-16:1) [mitochondrial membrane] -> 1.37386 cardiolipin backbone [mitochondrial membrane] + 0.763239 C16:1 chain [cytosol] + 0.282467 C18:1 chain [cytosol]
   Note: pseudo-reaction part of the SLIMEr formalism (PR #112); units in mg/gDWh

151. cardiolipin (1-16:1, 2-16:1, 3-16:0, 4-18:1) [mitochondrial membrane] SLIME rxn
   cardiolipin (1-16:1, 2-16:1, 3-16:0, 4-18:1) [mitochondrial membrane] -> 1.37789 cardiolipin backbone [mitochondrial membrane] + 0.256429 C16:0 chain [cytosol] + 0.508826 C16:1 chain [cytosol] + 0.282467 C18:1 chain [cytosol]
   Note: pseudo-reaction part of the SLIMEr formalism (PR #112); units in mg/gDWh

152. cardiolipin (1-16:1, 2-16:1, 3-16:1, 4-18:1) [mitochondrial membrane] SLIME rxn
   cardiolipin (1-16:1, 2-16:1, 3-16:1, 4-18:1) [mitochondrial membrane] -> 1.37386 cardiolipin backbone [mitochondrial membrane] + 0.763239 C16:1 chain [cytosol] + 0.282467 C18:1 chain [cytosol]
   Note: pseudo-reaction part of the SLIMEr formalism (PR #112); units in mg/gDWh

153. cardiolipin (1-18:0, 2-16:1, 3-16:0, 4-16:1) [mitochondrial membrane] SLIME rxn
   cardiolipin (1-18:0, 2-16:1, 3-16:0, 4-16:1) [mitochondrial membrane] -> 1.37991 cardiolipin backbone [mitochondrial membrane] + 0.256429 C16:0 chain [cytosol] + 0.508826 C16:1 chain [cytosol] + 0.284483 C18:0 chain [cytosol]
   Note: pseudo-reaction part of the SLIMEr formalism (PR #112); units in mg/gDWh

154. cardiolipin (1-18:0, 2-16:1, 3-16:1, 4-16:1) [mitochondrial membrane] SLIME rxn
   cardiolipin (1-18:0, 2-16:1, 3-16:1, 4-16:1) [mitochondrial membrane] -> 1.37587 cardiolipin backbone [mitochondrial membrane] + 0.763239 C16:1 chain [cytosol] + 0.284483 C18:0 chain [cytosol]
   Note: pseudo-reaction part of the SLIMEr formalism (PR #112); units in mg/gDWh

155. cardiolipin (1-18:0, 2-16:1, 3-18:0, 4-16:1) [mitochondrial membrane] SLIME rxn
   cardiolipin (1-18:0, 2-16:1, 3-18:0, 4-16:1) [mitochondrial membrane] -> 1.40796 cardiolipin backbone [mitochondrial membrane] + 0.508826 C16:1 chain [cytosol] + 0.568965 C18:0 chain [cytosol]
   Note: pseudo-reaction part of the SLIMEr formalism (PR #112); units in mg/gDWh

156. cardiolipin (1-18:0, 2-16:1, 3-18:1, 4-16:1) [mitochondrial membrane] SLIME rxn
   cardiolipin (1-18:0, 2-16:1, 3-18:1, 4-16:1) [mitochondrial membrane] -> 1.40393 cardiolipin backbone [mitochondrial membrane] + 0.508826 C16:1 chain [cytosol] + 0.284483 C18:0 chain [cytosol] + 0.282467 C18:1 chain [cytosol]
   Note: pseudo-reaction part of the SLIMEr formalism (PR #112); units in mg/gDWh

157. cardiolipin (1-18:0, 2-16:1, 3-16:0, 4-18:1) [mitochondrial membrane] SLIME rxn
   cardiolipin (1-18:0, 2-16:1, 3-16:0, 4-18:1) [mitochondrial membrane] -> 1.40796 cardiolipin backbone [mitochondrial membrane] + 0.256429 C16:0 chain [cytosol] + 0.254413 C16:1 chain [cytosol] + 0.284483 C18:0 chain [cytosol] + 0.282467 C18:1 chain [cytosol]
   Note: pseudo-reaction part of the SLIMEr formalism (PR #112); units in mg/gDWh

158. cardiolipin (1-18:0, 2-16:1, 3-16:1, 4-18:1) [mitochondrial membrane] SLIME rxn
   cardiolipin (1-18:0, 2-16:1, 3-16:1, 4-18:1) [mitochondrial membrane] -> 1.40393 cardiolipin backbone [mitochondrial membrane] + 0.508826 C16:1 chain [cytosol] + 0.284483 C18:0 chain [cytosol] + 0.282467 C18:1 chain [cytosol]
   Note: pseudo-reaction part of the SLIMEr formalism (PR #112); units in mg/gDWh

159. cardiolipin (1-18:1, 2-16:1, 3-16:0, 4-16:1) [mitochondrial membrane] SLIME rxn
   cardiolipin (1-18:1, 2-16:1, 3-16:0, 4-16:1) [mitochondrial membrane] -> 1.37789 cardiolipin backbone [mitochondrial membrane] + 0.256429 C16:0 chain [cytosol] + 0.508826 C16:1 chain [cytosol] + 0.282467 C18:1 chain [cytosol]
   Note: pseudo-reaction part of the SLIMEr formalism (PR #112); units in mg/gDWh

160. cardiolipin (1-18:1, 2-16:1, 3-16:1, 4-16:1) [mitochondrial membrane] SLIME rxn
   cardiolipin (1-18:1, 2-16:1, 3-16:1, 4-16:1) [mitochondrial membrane] -> 1.37386 cardiolipin backbone [mitochondrial membrane] + 0.763239 C16:1 chain [cytosol] + 0.282467 C18:1 chain [cytosol]
   Note: pseudo-reaction part of the SLIMEr formalism (PR #112); units in mg/gDWh

161. cardiolipin (1-18:1, 2-16:1, 3-18:0, 4-16:1) [mitochondrial membrane] SLIME rxn
   cardiolipin (1-18:1, 2-16:1, 3-18:0, 4-16:1) [mitochondrial membrane] -> 1.40594 cardiolipin backbone [mitochondrial membrane] + 0.508826 C16:1 chain [cytosol] + 0.284483 C18:0 chain [cytosol] + 0.282467 C18:1 chain [cytosol]
   Note: pseudo-reaction part of the SLIMEr formalism (PR #112); units in mg/gDWh

162. cardiolipin (1-18:1, 2-16:1, 3-18:1, 4-16:1) [mitochondrial membrane] SLIME rxn
   cardiolipin (1-18:1, 2-16:1, 3-18:1, 4-16:1) [mitochondrial membrane] -> 1.40191 cardiolipin backbone [mitochondrial membrane] + 0.508826 C16:1 chain [cytosol] + 0.564934 C18:1 chain [cytosol]
   Note: pseudo-reaction part of the SLIMEr formalism (PR #112); units in mg/gDWh

163. cardiolipin (1-18:1, 2-16:1, 3-16:0, 4-18:1) [mitochondrial membrane] SLIME rxn
   cardiolipin (1-18:1, 2-16:1, 3-16:0, 4-18:1) [mitochondrial membrane] -> 1.40594 cardiolipin backbone [mitochondrial membrane] + 0.256429 C16:0 chain [cytosol] + 0.254413 C16:1 chain [cytosol] + 0.564934 C18:1 chain [cytosol]
   Note: pseudo-reaction part of the SLIMEr formalism (PR #112); units in mg/gDWh

164. cardiolipin (1-18:1, 2-16:1, 3-16:1, 4-18:1) [mitochondrial membrane] SLIME rxn
   cardiolipin (1-18:1, 2-16:1, 3-16:1, 4-18:1) [mitochondrial membrane] -> 1.40191 cardiolipin backbone [mitochondrial membrane] + 0.508826 C16:1 chain [cytosol] + 0.564934 C18:1 chain [cytosol]
   Note: pseudo-reaction part of the SLIMEr formalism (PR #112); units in mg/gDWh

165. cardiolipin (1-16:0, 2-18:1, 3-16:0, 4-16:1) [mitochondrial membrane] SLIME rxn
   cardiolipin (1-16:0, 2-18:1, 3-16:0, 4-16:1) [mitochondrial membrane] -> 1.37991 cardiolipin backbone [mitochondrial membrane] + 0.512858 C16:0 chain [cytosol] + 0.254413 C16:1 chain [cytosol] + 0.282467 C18:1 chain [cytosol]
   Note: pseudo-reaction part of the SLIMEr formalism (PR #112); units in mg/gDWh

166. cardiolipin (1-16:0, 2-18:1, 3-16:1, 4-16:1) [mitochondrial membrane] SLIME rxn
   cardiolipin (1-16:0, 2-18:1, 3-16:1, 4-16:1) [mitochondrial membrane] -> 1.37587 cardiolipin backbone [mitochondrial membrane] + 0.256429 C16:0 chain [cytosol] + 0.508826 C16:1 chain [cytosol] + 0.282467 C18:1 chain [cytosol]
   Note: pseudo-reaction part of the SLIMEr formalism (PR #112); units in mg/gDWh

167. cardiolipin (1-16:0, 2-18:1, 3-18:0, 4-16:1) [mitochondrial membrane] SLIME rxn
   cardiolipin (1-16:0, 2-18:1, 3-18:0, 4-16:1) [mitochondrial membrane] -> 1.40796 cardiolipin backbone [mitochondrial membrane] + 0.256429 C16:0 chain [cytosol] + 0.254413 C16:1 chain [cytosol] + 0.284483 C18:0 chain [cytosol] + 0.282467 C18:1 chain [cytosol]
   Note: pseudo-reaction part of the SLIMEr formalism (PR #112); units in mg/gDWh

168. cardiolipin (1-16:0, 2-18:1, 3-18:1, 4-16:1) [mitochondrial membrane] SLIME rxn
   cardiolipin (1-16:0, 2-18:1, 3-18:1, 4-16:1) [mitochondrial membrane] -> 1.40393 cardiolipin backbone [mitochondrial membrane] + 0.256429 C16:0 chain [cytosol] + 0.254413 C16:1 chain [cytosol] + 0.564934 C18:1 chain [cytosol]
   Note: pseudo-reaction part of the SLIMEr formalism (PR #112); units in mg/gDWh

169. cardiolipin (1-16:0, 2-18:1, 3-16:0, 4-18:1) [mitochondrial membrane] SLIME rxn
   cardiolipin (1-16:0, 2-18:1, 3-16:0, 4-18:1) [mitochondrial membrane] -> 1.40796 cardiolipin backbone [mitochondrial membrane] + 0.512858 C16:0 chain [cytosol] + 0.564934 C18:1 chain [cytosol]
   Note: pseudo-reaction part of the SLIMEr formalism (PR #112); units in mg/gDWh

170. cardiolipin (1-16:0, 2-18:1, 3-16:1, 4-18:1) [mitochondrial membrane] SLIME rxn
   cardiolipin (1-16:0, 2-18:1, 3-16:1, 4-18:1) [mitochondrial membrane] -> 1.40393 cardiolipin backbone [mitochondrial membrane] + 0.256429 C16:0 chain [cytosol] + 0.254413 C16:1 chain [cytosol] + 0.564934 C18:1 chain [cytosol]
   Note: pseudo-reaction part of the SLIMEr formalism (PR #112); units in mg/gDWh

171. cardiolipin (1-16:1, 2-18:1, 3-16:0, 4-16:1) [mitochondrial membrane] SLIME rxn
   cardiolipin (1-16:1, 2-18:1, 3-16:0, 4-16:1) [mitochondrial membrane] -> 1.37789 cardiolipin backbone [mitochondrial membrane] + 0.256429 C16:0 chain [cytosol] + 0.508826 C16:1 chain [cytosol] + 0.282467 C18:1 chain [cytosol]
   Note: pseudo-reaction part of the SLIMEr formalism (PR #112); units in mg/gDWh

172. cardiolipin (1-16:1, 2-18:1, 3-16:1, 4-16:1) [mitochondrial membrane] SLIME rxn
   cardiolipin (1-16:1, 2-18:1, 3-16:1, 4-16:1) [mitochondrial membrane] -> 1.37386 cardiolipin backbone [mitochondrial membrane] + 0.763239 C16:1 chain [cytosol] + 0.282467 C18:1 chain [cytosol]
   Note: pseudo-reaction part of the SLIMEr formalism (PR #112); units in mg/gDWh

173. cardiolipin (1-16:1, 2-18:1, 3-18:0, 4-16:1) [mitochondrial membrane] SLIME rxn
   cardiolipin (1-16:1, 2-18:1, 3-18:0, 4-16:1) [mitochondrial membrane] -> 1.40594 cardiolipin backbone [mitochondrial membrane] + 0.508826 C16:1 chain [cytosol] + 0.284483 C18:0 chain [cytosol] + 0.282467 C18:1 chain [cytosol]
   Note: pseudo-reaction part of the SLIMEr formalism (PR #112); units in mg/gDWh

174. cardiolipin (1-16:1, 2-18:1, 3-18:1, 4-16:1) [mitochondrial membrane] SLIME rxn
   cardiolipin (1-16:1, 2-18:1, 3-18:1, 4-16:1) [mitochondrial membrane] -> 1.40191 cardiolipin backbone [mitochondrial membrane] + 0.508826 C16:1 chain [cytosol] + 0.564934 C18:1 chain [cytosol]
   Note: pseudo-reaction part of the SLIMEr formalism (PR #112); units in mg/gDWh

175. cardiolipin (1-16:1, 2-18:1, 3-16:0, 4-18:1) [mitochondrial membrane] SLIME rxn
   cardiolipin (1-16:1, 2-18:1, 3-16:0, 4-18:1) [mitochondrial membrane] -> 1.40594 cardiolipin backbone [mitochondrial membrane] + 0.256429 C16:0 chain [cytosol] + 0.254413 C16:1 chain [cytosol] + 0.564934 C18:1 chain [cytosol]
   Note: pseudo-reaction part of the SLIMEr formalism (PR #112); units in mg/gDWh

176. cardiolipin (1-16:1, 2-18:1, 3-16:1, 4-18:1) [mitochondrial membrane] SLIME rxn
   cardiolipin (1-16:1, 2-18:1, 3-16:1, 4-18:1) [mitochondrial membrane] -> 1.40191 cardiolipin backbone [mitochondrial membrane] + 0.508826 C16:1 chain [cytosol] + 0.564934 C18:1 chain [cytosol]
   Note: pseudo-reaction part of the SLIMEr formalism (PR #112); units in mg/gDWh

177. cardiolipin (1-18:1, 2-18:1, 3-16:0, 4-16:1) [mitochondrial membrane] SLIME rxn
   cardiolipin (1-18:1, 2-18:1, 3-16:0, 4-16:1) [mitochondrial membrane] -> 1.40594 cardiolipin backbone [mitochondrial membrane] + 0.256429 C16:0 chain [cytosol] + 0.254413 C16:1 chain [cytosol] + 0.564934 C18:1 chain [cytosol]
   Note: pseudo-reaction part of the SLIMEr formalism (PR #112); units in mg/gDWh

178. cardiolipin (1-18:1, 2-18:1, 3-16:1, 4-16:1) [mitochondrial membrane] SLIME rxn
   cardiolipin (1-18:1, 2-18:1, 3-16:1, 4-16:1) [mitochondrial membrane] -> 1.40191 cardiolipin backbone [mitochondrial membrane] + 0.508826 C16:1 chain [cytosol] + 0.564934 C18:1 chain [cytosol]
   Note: pseudo-reaction part of the SLIMEr formalism (PR #112); units in mg/gDWh

179. cardiolipin (1-18:1, 2-18:1, 3-18:0, 4-16:1) [mitochondrial membrane] SLIME rxn
   cardiolipin (1-18:1, 2-18:1, 3-18:0, 4-16:1) [mitochondrial membrane] -> 1.434 cardiolipin backbone [mitochondrial membrane] + 0.254413 C16:1 chain [cytosol] + 0.284483 C18:0 chain [cytosol] + 0.564934 C18:1 chain [cytosol]
   Note: pseudo-reaction part of the SLIMEr formalism (PR #112); units in mg/gDWh

180. cardiolipin (1-18:1, 2-18:1, 3-18:1, 4-16:1) [mitochondrial membrane] SLIME rxn
   cardiolipin (1-18:1, 2-18:1, 3-18:1, 4-16:1) [mitochondrial membrane] -> 1.42997 cardiolipin backbone [mitochondrial membrane] + 0.254413 C16:1 chain [cytosol] + 0.8474 C18:1 chain [cytosol]
   Note: pseudo-reaction part of the SLIMEr formalism (PR #112); units in mg/gDWh

181. cardiolipin (1-18:1, 2-18:1, 3-16:0, 4-18:1) [mitochondrial membrane] SLIME rxn
   cardiolipin (1-18:1, 2-18:1, 3-16:0, 4-18:1) [mitochondrial membrane] -> 1.434 cardiolipin backbone [mitochondrial membrane] + 0.256429 C16:0 chain [cytosol] + 0.8474 C18:1 chain [cytosol]
   Note: pseudo-reaction part of the SLIMEr formalism (PR #112); units in mg/gDWh

182. cardiolipin (1-18:1, 2-18:1, 3-16:1, 4-18:1) [mitochondrial membrane] SLIME rxn
   cardiolipin (1-18:1, 2-18:1, 3-16:1, 4-18:1) [mitochondrial membrane] -> 1.42997 cardiolipin backbone [mitochondrial membrane] + 0.254413 C16:1 chain [cytosol] + 0.8474 C18:1 chain [cytosol]
   Note: pseudo-reaction part of the SLIMEr formalism (PR #112); units in mg/gDWh

183. cardiolipin (1-16:0, 2-16:1, 3-18:1, 4-18:1) [mitochondrial membrane] SLIME rxn
   cardiolipin (1-16:0, 2-16:1, 3-18:1, 4-18:1) [mitochondrial membrane] -> 1.40393 cardiolipin backbone [mitochondrial membrane] + 0.256429 C16:0 chain [cytosol] + 0.254413 C16:1 chain [cytosol] + 0.564934 C18:1 chain [cytosol]
   Note: pseudo-reaction part of the SLIMEr formalism (PR #112); units in mg/gDWh

184. cardiolipin (1-16:1, 2-16:1, 3-18:1, 4-18:1) [mitochondrial membrane] SLIME rxn
   cardiolipin (1-16:1, 2-16:1, 3-18:1, 4-18:1) [mitochondrial membrane] -> 1.40191 cardiolipin backbone [mitochondrial membrane] + 0.508826 C16:1 chain [cytosol] + 0.564934 C18:1 chain [cytosol]
   Note: pseudo-reaction part of the SLIMEr formalism (PR #112); units in mg/gDWh

185. cardiolipin (1-18:0, 2-16:1, 3-18:1, 4-18:1) [mitochondrial membrane] SLIME rxn
   cardiolipin (1-18:0, 2-16:1, 3-18:1, 4-18:1) [mitochondrial membrane] -> 1.43198 cardiolipin backbone [mitochondrial membrane] + 0.254413 C16:1 chain [cytosol] + 0.284483 C18:0 chain [cytosol] + 0.564934 C18:1 chain [cytosol]
   Note: pseudo-reaction part of the SLIMEr formalism (PR #112); units in mg/gDWh

186. cardiolipin (1-18:1, 2-16:1, 3-18:1, 4-18:1) [mitochondrial membrane] SLIME rxn
   cardiolipin (1-18:1, 2-16:1, 3-18:1, 4-18:1) [mitochondrial membrane] -> 1.42997 cardiolipin backbone [mitochondrial membrane] + 0.254413 C16:1 chain [cytosol] + 0.8474 C18:1 chain [cytosol]
   Note: pseudo-reaction part of the SLIMEr formalism (PR #112); units in mg/gDWh

187. cardiolipin (1-16:0, 2-18:1, 3-18:1, 4-18:1) [mitochondrial membrane] SLIME rxn
   cardiolipin (1-16:0, 2-18:1, 3-18:1, 4-18:1) [mitochondrial membrane] -> 1.43198 cardiolipin backbone [mitochondrial membrane] + 0.256429 C16:0 chain [cytosol] + 0.8474 C18:1 chain [cytosol]
   Note: pseudo-reaction part of the SLIMEr formalism (PR #112); units in mg/gDWh

188. cardiolipin (1-16:1, 2-18:1, 3-18:1, 4-18:1) [mitochondrial membrane] SLIME rxn
   cardiolipin (1-16:1, 2-18:1, 3-18:1, 4-18:1) [mitochondrial membrane] -> 1.42997 cardiolipin backbone [mitochondrial membrane] + 0.254413 C16:1 chain [cytosol] + 0.8474 C18:1 chain [cytosol]
   Note: pseudo-reaction part of the SLIMEr formalism (PR #112); units in mg/gDWh